One subsystem of ecModel (SysBioChalmers/EnzymeConstrained_humanModels), a genome-scale metabolic model of Homo sapiens: 1094 reactions and 11 genes (part 4 of 7).

reaction | equation | compartment | EC | gene rule | PMID
(reversible) (No2) | 0.0095785 prot_Q96GR2 [extracellular] + pmet_HMR_2970_REV [endoplasmic reticulum] => (8Z,11Z)-eicosadienoyl-CoA [endoplasmic reticulum] + AMP [endoplasmic reticulum] + PPi [endoplasmic reticulum] | several | - | ACSBG1 | -
(reversible) (No3) | 0.0095785 prot_O95573 [extracellular] + pmet_HMR_2970_REV [endoplasmic reticulum] => (8Z,11Z)-eicosadienoyl-CoA [endoplasmic reticulum] + AMP [endoplasmic reticulum] + PPi [endoplasmic reticulum] | several | - | ACSL3 | -
(reversible) (No4) | 0.0095785 prot_Q5FVE4 [extracellular] + pmet_HMR_2970_REV [endoplasmic reticulum] => (8Z,11Z)-eicosadienoyl-CoA [endoplasmic reticulum] + AMP [endoplasmic reticulum] + PPi [endoplasmic reticulum] | several | - | ACSBG2 | -
(reversible) (No5) | 0.0095785 prot_O14975 [extracellular] + pmet_HMR_2970_REV [endoplasmic reticulum] => (8Z,11Z)-eicosadienoyl-CoA [endoplasmic reticulum] + AMP [endoplasmic reticulum] + PPi [endoplasmic reticulum] | several | - | SLC27A2 | -
(reversible) (No6) | 0.0095785 prot_P33121 [extracellular] + pmet_HMR_2970_REV [endoplasmic reticulum] => (8Z,11Z)-eicosadienoyl-CoA [endoplasmic reticulum] + AMP [endoplasmic reticulum] + PPi [endoplasmic reticulum] | several | - | ACSL1 | -
(reversible) (No7) | 0.0095785 prot_Q9UKU0 [extracellular] + pmet_HMR_2970_REV [endoplasmic reticulum] => (8Z,11Z)-eicosadienoyl-CoA [endoplasmic reticulum] + AMP [endoplasmic reticulum] + PPi [endoplasmic reticulum] | several | - | ACSL6 | -
(reversible) (No8) | 0.0095785 prot_Q9ULC5 [extracellular] + pmet_HMR_2970_REV [endoplasmic reticulum] => (8Z,11Z)-eicosadienoyl-CoA [endoplasmic reticulum] + AMP [endoplasmic reticulum] + PPi [endoplasmic reticulum] | several | - | ACSL5 | -
(reversible) (No9) | 0.0095785 prot_A0A087WXM9 [extracellular] + pmet_HMR_2970_REV [endoplasmic reticulum] => (8Z,11Z)-eicosadienoyl-CoA [endoplasmic reticulum] + AMP [endoplasmic reticulum] + PPi [endoplasmic reticulum] | several | - | MEIKIN | -
(No2) | 0.00023148 prot_Q96GR2 [extracellular] + pmet_HMR_2970 [endoplasmic reticulum] => 8,11-eicosadienoic acid [endoplasmic reticulum] + ATP [endoplasmic reticulum] + CoA [endoplasmic reticulum] | several | - | ACSBG1 | -
(No3) | 0.00023148 prot_O95573 [extracellular] + pmet_HMR_2970 [endoplasmic reticulum] => 8,11-eicosadienoic acid [endoplasmic reticulum] + ATP [endoplasmic reticulum] + CoA [endoplasmic reticulum] | several | - | ACSL3 | -
(No4) | 0.00023148 prot_Q5FVE4 [extracellular] + pmet_HMR_2970 [endoplasmic reticulum] => 8,11-eicosadienoic acid [endoplasmic reticulum] + ATP [endoplasmic reticulum] + CoA [endoplasmic reticulum] | several | - | ACSBG2 | -
(No5) | 0.00023148 prot_O14975 [extracellular] + pmet_HMR_2970 [endoplasmic reticulum] => 8,11-eicosadienoic acid [endoplasmic reticulum] + ATP [endoplasmic reticulum] + CoA [endoplasmic reticulum] | several | - | SLC27A2 | -
(No6) | 0.00023148 prot_P33121 [extracellular] + pmet_HMR_2970 [endoplasmic reticulum] => 8,11-eicosadienoic acid [endoplasmic reticulum] + ATP [endoplasmic reticulum] + CoA [endoplasmic reticulum] | several | - | ACSL1 | -
(No7) | 0.00023148 prot_Q9UKU0 [extracellular] + pmet_HMR_2970 [endoplasmic reticulum] => 8,11-eicosadienoic acid [endoplasmic reticulum] + ATP [endoplasmic reticulum] + CoA [endoplasmic reticulum] | several | - | ACSL6 | -
(No8) | 0.00023148 prot_Q9ULC5 [extracellular] + pmet_HMR_2970 [endoplasmic reticulum] => 8,11-eicosadienoic acid [endoplasmic reticulum] + ATP [endoplasmic reticulum] + CoA [endoplasmic reticulum] | several | - | ACSL5 | -
(No9) | 0.00023148 prot_A0A087WXM9 [extracellular] + pmet_HMR_2970 [endoplasmic reticulum] => 8,11-eicosadienoic acid [endoplasmic reticulum] + ATP [endoplasmic reticulum] + CoA [endoplasmic reticulum] | several | - | MEIKIN | -
(arm) | (5Z,8Z,11Z)-eicosatrienoyl-CoA + AMP + H+ + PPi => pmet_HMR_2971 | endoplasmic reticulum | - | ACSL4 or ACSBG1 or ACSL3 or ACSBG2 or SLC27A2 or ACSL1 or ACSL6 or ACSL5 or MEIKIN | -
(No1) | 0.00023148 prot_O60488 [extracellular] + pmet_HMR_2971 [endoplasmic reticulum] => ATP [endoplasmic reticulum] + CoA [endoplasmic reticulum] + mead acid [endoplasmic reticulum] | several | - | ACSL4 | -
(reversible) (arm) | ATP + CoA + mead acid => pmet_HMR_2971_REV | endoplasmic reticulum | - | ACSL4 or ACSBG1 or ACSL3 or ACSBG2 or SLC27A2 or ACSL1 or ACSL6 or ACSL5 or MEIKIN | -
(reversible) (No1) | 0.0095785 prot_O60488 [extracellular] + pmet_HMR_2971_REV [endoplasmic reticulum] => (5Z,8Z,11Z)-eicosatrienoyl-CoA [endoplasmic reticulum] + AMP [endoplasmic reticulum] + H+ [endoplasmic reticulum] + PPi [endoplasmic reticulum] | several | - | ACSL4 | -
(reversible) (No2) | 0.0095785 prot_Q96GR2 [extracellular] + pmet_HMR_2971_REV [endoplasmic reticulum] => (5Z,8Z,11Z)-eicosatrienoyl-CoA [endoplasmic reticulum] + AMP [endoplasmic reticulum] + H+ [endoplasmic reticulum] + PPi [endoplasmic reticulum] | several | - | ACSBG1 | -
(reversible) (No3) | 0.0095785 prot_O95573 [extracellular] + pmet_HMR_2971_REV [endoplasmic reticulum] => (5Z,8Z,11Z)-eicosatrienoyl-CoA [endoplasmic reticulum] + AMP [endoplasmic reticulum] + H+ [endoplasmic reticulum] + PPi [endoplasmic reticulum] | several | - | ACSL3 | -
(reversible) (No4) | 0.0095785 prot_Q5FVE4 [extracellular] + pmet_HMR_2971_REV [endoplasmic reticulum] => (5Z,8Z,11Z)-eicosatrienoyl-CoA [endoplasmic reticulum] + AMP [endoplasmic reticulum] + H+ [endoplasmic reticulum] + PPi [endoplasmic reticulum] | several | - | ACSBG2 | -
(reversible) (No5) | 0.0095785 prot_O14975 [extracellular] + pmet_HMR_2971_REV [endoplasmic reticulum] => (5Z,8Z,11Z)-eicosatrienoyl-CoA [endoplasmic reticulum] + AMP [endoplasmic reticulum] + H+ [endoplasmic reticulum] + PPi [endoplasmic reticulum] | several | - | SLC27A2 | -
(reversible) (No6) | 0.0095785 prot_P33121 [extracellular] + pmet_HMR_2971_REV [endoplasmic reticulum] => (5Z,8Z,11Z)-eicosatrienoyl-CoA [endoplasmic reticulum] + AMP [endoplasmic reticulum] + H+ [endoplasmic reticulum] + PPi [endoplasmic reticulum] | several | - | ACSL1 | -
(reversible) (No7) | 0.0095785 prot_Q9UKU0 [extracellular] + pmet_HMR_2971_REV [endoplasmic reticulum] => (5Z,8Z,11Z)-eicosatrienoyl-CoA [endoplasmic reticulum] + AMP [endoplasmic reticulum] + H+ [endoplasmic reticulum] + PPi [endoplasmic reticulum] | several | - | ACSL6 | -
(reversible) (No8) | 0.0095785 prot_Q9ULC5 [extracellular] + pmet_HMR_2971_REV [endoplasmic reticulum] => (5Z,8Z,11Z)-eicosatrienoyl-CoA [endoplasmic reticulum] + AMP [endoplasmic reticulum] + H+ [endoplasmic reticulum] + PPi [endoplasmic reticulum] | several | - | ACSL5 | -
(reversible) (No9) | 0.0095785 prot_A0A087WXM9 [extracellular] + pmet_HMR_2971_REV [endoplasmic reticulum] => (5Z,8Z,11Z)-eicosatrienoyl-CoA [endoplasmic reticulum] + AMP [endoplasmic reticulum] + H+ [endoplasmic reticulum] + PPi [endoplasmic reticulum] | several | - | MEIKIN | -
(No2) | 0.00023148 prot_Q96GR2 [extracellular] + pmet_HMR_2971 [endoplasmic reticulum] => ATP [endoplasmic reticulum] + CoA [endoplasmic reticulum] + mead acid [endoplasmic reticulum] | several | - | ACSBG1 | -
(No3) | 0.00023148 prot_O95573 [extracellular] + pmet_HMR_2971 [endoplasmic reticulum] => ATP [endoplasmic reticulum] + CoA [endoplasmic reticulum] + mead acid [endoplasmic reticulum] | several | - | ACSL3 | -
(No4) | 0.00023148 prot_Q5FVE4 [extracellular] + pmet_HMR_2971 [endoplasmic reticulum] => ATP [endoplasmic reticulum] + CoA [endoplasmic reticulum] + mead acid [endoplasmic reticulum] | several | - | ACSBG2 | -
(No5) | 0.00023148 prot_O14975 [extracellular] + pmet_HMR_2971 [endoplasmic reticulum] => ATP [endoplasmic reticulum] + CoA [endoplasmic reticulum] + mead acid [endoplasmic reticulum] | several | - | SLC27A2 | -
(No6) | 0.00023148 prot_P33121 [extracellular] + pmet_HMR_2971 [endoplasmic reticulum] => ATP [endoplasmic reticulum] + CoA [endoplasmic reticulum] + mead acid [endoplasmic reticulum] | several | - | ACSL1 | -
(No7) | 0.00023148 prot_Q9UKU0 [extracellular] + pmet_HMR_2971 [endoplasmic reticulum] => ATP [endoplasmic reticulum] + CoA [endoplasmic reticulum] + mead acid [endoplasmic reticulum] | several | - | ACSL6 | -
(No8) | 0.00023148 prot_Q9ULC5 [extracellular] + pmet_HMR_2971 [endoplasmic reticulum] => ATP [endoplasmic reticulum] + CoA [endoplasmic reticulum] + mead acid [endoplasmic reticulum] | several | - | ACSL5 | -
(No9) | 0.00023148 prot_A0A087WXM9 [extracellular] + pmet_HMR_2971 [endoplasmic reticulum] => ATP [endoplasmic reticulum] + CoA [endoplasmic reticulum] + mead acid [endoplasmic reticulum] | several | - | MEIKIN | -
(arm) | AMP + heneicosanoyl-CoA + PPi => pmet_HMR_2972 | endoplasmic reticulum | - | ACSL4 or ACSBG1 or ACSL3 or ACSBG2 or SLC27A2 or ACSL1 or ACSL6 or ACSL5 or MEIKIN | -
(No1) | 0.00023148 prot_O60488 [extracellular] + pmet_HMR_2972 [endoplasmic reticulum] => ATP [endoplasmic reticulum] + CoA [endoplasmic reticulum] + henicosanoic acid [endoplasmic reticulum] | several | - | ACSL4 | -
(reversible) (arm) | ATP + CoA + henicosanoic acid => pmet_HMR_2972_REV | endoplasmic reticulum | - | ACSL4 or ACSBG1 or ACSL3 or ACSBG2 or SLC27A2 or ACSL1 or ACSL6 or ACSL5 or MEIKIN | -
(reversible) (No1) | 0.0095785 prot_O60488 [extracellular] + pmet_HMR_2972_REV [endoplasmic reticulum] => AMP [endoplasmic reticulum] + heneicosanoyl-CoA [endoplasmic reticulum] + PPi [endoplasmic reticulum] | several | - | ACSL4 | -
(reversible) (No2) | 0.0095785 prot_Q96GR2 [extracellular] + pmet_HMR_2972_REV [endoplasmic reticulum] => AMP [endoplasmic reticulum] + heneicosanoyl-CoA [endoplasmic reticulum] + PPi [endoplasmic reticulum] | several | - | ACSBG1 | -
(reversible) (No3) | 0.0095785 prot_O95573 [extracellular] + pmet_HMR_2972_REV [endoplasmic reticulum] => AMP [endoplasmic reticulum] + heneicosanoyl-CoA [endoplasmic reticulum] + PPi [endoplasmic reticulum] | several | - | ACSL3 | -
(reversible) (No4) | 0.0095785 prot_Q5FVE4 [extracellular] + pmet_HMR_2972_REV [endoplasmic reticulum] => AMP [endoplasmic reticulum] + heneicosanoyl-CoA [endoplasmic reticulum] + PPi [endoplasmic reticulum] | several | - | ACSBG2 | -
(reversible) (No5) | 0.0095785 prot_O14975 [extracellular] + pmet_HMR_2972_REV [endoplasmic reticulum] => AMP [endoplasmic reticulum] + heneicosanoyl-CoA [endoplasmic reticulum] + PPi [endoplasmic reticulum] | several | - | SLC27A2 | -
(reversible) (No6) | 0.0095785 prot_P33121 [extracellular] + pmet_HMR_2972_REV [endoplasmic reticulum] => AMP [endoplasmic reticulum] + heneicosanoyl-CoA [endoplasmic reticulum] + PPi [endoplasmic reticulum] | several | - | ACSL1 | -
(reversible) (No7) | 0.0095785 prot_Q9UKU0 [extracellular] + pmet_HMR_2972_REV [endoplasmic reticulum] => AMP [endoplasmic reticulum] + heneicosanoyl-CoA [endoplasmic reticulum] + PPi [endoplasmic reticulum] | several | - | ACSL6 | -
(reversible) (No8) | 0.0095785 prot_Q9ULC5 [extracellular] + pmet_HMR_2972_REV [endoplasmic reticulum] => AMP [endoplasmic reticulum] + heneicosanoyl-CoA [endoplasmic reticulum] + PPi [endoplasmic reticulum] | several | - | ACSL5 | -
(reversible) (No9) | 0.0095785 prot_A0A087WXM9 [extracellular] + pmet_HMR_2972_REV [endoplasmic reticulum] => AMP [endoplasmic reticulum] + heneicosanoyl-CoA [endoplasmic reticulum] + PPi [endoplasmic reticulum] | several | - | MEIKIN | -
(No2) | 0.00023148 prot_Q96GR2 [extracellular] + pmet_HMR_2972 [endoplasmic reticulum] => ATP [endoplasmic reticulum] + CoA [endoplasmic reticulum] + henicosanoic acid [endoplasmic reticulum] | several | - | ACSBG1 | -
(No3) | 0.00023148 prot_O95573 [extracellular] + pmet_HMR_2972 [endoplasmic reticulum] => ATP [endoplasmic reticulum] + CoA [endoplasmic reticulum] + henicosanoic acid [endoplasmic reticulum] | several | - | ACSL3 | -
(No4) | 0.00023148 prot_Q5FVE4 [extracellular] + pmet_HMR_2972 [endoplasmic reticulum] => ATP [endoplasmic reticulum] + CoA [endoplasmic reticulum] + henicosanoic acid [endoplasmic reticulum] | several | - | ACSBG2 | -
(No5) | 0.00023148 prot_O14975 [extracellular] + pmet_HMR_2972 [endoplasmic reticulum] => ATP [endoplasmic reticulum] + CoA [endoplasmic reticulum] + henicosanoic acid [endoplasmic reticulum] | several | - | SLC27A2 | -
(No6) | 0.00023148 prot_P33121 [extracellular] + pmet_HMR_2972 [endoplasmic reticulum] => ATP [endoplasmic reticulum] + CoA [endoplasmic reticulum] + henicosanoic acid [endoplasmic reticulum] | several | - | ACSL1 | -
(No7) | 0.00023148 prot_Q9UKU0 [extracellular] + pmet_HMR_2972 [endoplasmic reticulum] => ATP [endoplasmic reticulum] + CoA [endoplasmic reticulum] + henicosanoic acid [endoplasmic reticulum] | several | - | ACSL6 | -
(No8) | 0.00023148 prot_Q9ULC5 [extracellular] + pmet_HMR_2972 [endoplasmic reticulum] => ATP [endoplasmic reticulum] + CoA [endoplasmic reticulum] + henicosanoic acid [endoplasmic reticulum] | several | - | ACSL5 | -
(No9) | 0.00023148 prot_A0A087WXM9 [extracellular] + pmet_HMR_2972 [endoplasmic reticulum] => ATP [endoplasmic reticulum] + CoA [endoplasmic reticulum] + henicosanoic acid [endoplasmic reticulum] | several | - | MEIKIN | -
(arm) | AMP + docosanoyl-CoA + PPi => pmet_HMR_2973 | endoplasmic reticulum | - | ACSL4 or ACSBG1 or ACSL3 or ACSBG2 or SLC27A2 or ACSL1 or ACSL6 or ACSL5 or MEIKIN | -
(No1) | 0.00023148 prot_O60488 [extracellular] + pmet_HMR_2973 [endoplasmic reticulum] => ATP [endoplasmic reticulum] + behenic acid [endoplasmic reticulum] + CoA [endoplasmic reticulum] | several | - | ACSL4 | -
(reversible) (arm) | ATP + behenic acid + CoA => pmet_HMR_2973_REV | endoplasmic reticulum | - | ACSL4 or ACSBG1 or ACSL3 or ACSBG2 or SLC27A2 or ACSL1 or ACSL6 or ACSL5 or MEIKIN | -
(reversible) (No1) | 0.0095785 prot_O60488 [extracellular] + pmet_HMR_2973_REV [endoplasmic reticulum] => AMP [endoplasmic reticulum] + docosanoyl-CoA [endoplasmic reticulum] + PPi [endoplasmic reticulum] | several | - | ACSL4 | -
(reversible) (No2) | 0.0095785 prot_Q96GR2 [extracellular] + pmet_HMR_2973_REV [endoplasmic reticulum] => AMP [endoplasmic reticulum] + docosanoyl-CoA [endoplasmic reticulum] + PPi [endoplasmic reticulum] | several | - | ACSBG1 | -
(reversible) (No3) | 0.0095785 prot_O95573 [extracellular] + pmet_HMR_2973_REV [endoplasmic reticulum] => AMP [endoplasmic reticulum] + docosanoyl-CoA [endoplasmic reticulum] + PPi [endoplasmic reticulum] | several | - | ACSL3 | -
(reversible) (No4) | 0.0095785 prot_Q5FVE4 [extracellular] + pmet_HMR_2973_REV [endoplasmic reticulum] => AMP [endoplasmic reticulum] + docosanoyl-CoA [endoplasmic reticulum] + PPi [endoplasmic reticulum] | several | - | ACSBG2 | -
(reversible) (No5) | 0.0095785 prot_O14975 [extracellular] + pmet_HMR_2973_REV [endoplasmic reticulum] => AMP [endoplasmic reticulum] + docosanoyl-CoA [endoplasmic reticulum] + PPi [endoplasmic reticulum] | several | - | SLC27A2 | -
(reversible) (No6) | 0.0095785 prot_P33121 [extracellular] + pmet_HMR_2973_REV [endoplasmic reticulum] => AMP [endoplasmic reticulum] + docosanoyl-CoA [endoplasmic reticulum] + PPi [endoplasmic reticulum] | several | - | ACSL1 | -
(reversible) (No7) | 0.0095785 prot_Q9UKU0 [extracellular] + pmet_HMR_2973_REV [endoplasmic reticulum] => AMP [endoplasmic reticulum] + docosanoyl-CoA [endoplasmic reticulum] + PPi [endoplasmic reticulum] | several | - | ACSL6 | -
(reversible) (No8) | 0.0095785 prot_Q9ULC5 [extracellular] + pmet_HMR_2973_REV [endoplasmic reticulum] => AMP [endoplasmic reticulum] + docosanoyl-CoA [endoplasmic reticulum] + PPi [endoplasmic reticulum] | several | - | ACSL5 | -
(reversible) (No9) | 0.0095785 prot_A0A087WXM9 [extracellular] + pmet_HMR_2973_REV [endoplasmic reticulum] => AMP [endoplasmic reticulum] + docosanoyl-CoA [endoplasmic reticulum] + PPi [endoplasmic reticulum] | several | - | MEIKIN | -
(No2) | 0.00023148 prot_Q96GR2 [extracellular] + pmet_HMR_2973 [endoplasmic reticulum] => ATP [endoplasmic reticulum] + behenic acid [endoplasmic reticulum] + CoA [endoplasmic reticulum] | several | - | ACSBG1 | -
(No3) | 0.00023148 prot_O95573 [extracellular] + pmet_HMR_2973 [endoplasmic reticulum] => ATP [endoplasmic reticulum] + behenic acid [endoplasmic reticulum] + CoA [endoplasmic reticulum] | several | - | ACSL3 | -
(No4) | 0.00023148 prot_Q5FVE4 [extracellular] + pmet_HMR_2973 [endoplasmic reticulum] => ATP [endoplasmic reticulum] + behenic acid [endoplasmic reticulum] + CoA [endoplasmic reticulum] | several | - | ACSBG2 | -
(No5) | 0.00023148 prot_O14975 [extracellular] + pmet_HMR_2973 [endoplasmic reticulum] => ATP [endoplasmic reticulum] + behenic acid [endoplasmic reticulum] + CoA [endoplasmic reticulum] | several | - | SLC27A2 | -
(No6) | 0.00023148 prot_P33121 [extracellular] + pmet_HMR_2973 [endoplasmic reticulum] => ATP [endoplasmic reticulum] + behenic acid [endoplasmic reticulum] + CoA [endoplasmic reticulum] | several | - | ACSL1 | -
(No7) | 0.00023148 prot_Q9UKU0 [extracellular] + pmet_HMR_2973 [endoplasmic reticulum] => ATP [endoplasmic reticulum] + behenic acid [endoplasmic reticulum] + CoA [endoplasmic reticulum] | several | - | ACSL6 | -
(No8) | 0.00023148 prot_Q9ULC5 [extracellular] + pmet_HMR_2973 [endoplasmic reticulum] => ATP [endoplasmic reticulum] + behenic acid [endoplasmic reticulum] + CoA [endoplasmic reticulum] | several | - | ACSL5 | -
(No9) | 0.00023148 prot_A0A087WXM9 [extracellular] + pmet_HMR_2973 [endoplasmic reticulum] => ATP [endoplasmic reticulum] + behenic acid [endoplasmic reticulum] + CoA [endoplasmic reticulum] | several | - | MEIKIN | -
(arm) | (13Z)-docosenoyl-CoA + AMP + PPi => pmet_HMR_2974 | endoplasmic reticulum | - | ACSL4 or ACSBG1 or ACSL3 or ACSBG2 or SLC27A2 or ACSL1 or ACSL6 or ACSL5 or MEIKIN | -
(No1) | 0.00023148 prot_O60488 [extracellular] + pmet_HMR_2974 [endoplasmic reticulum] => ATP [endoplasmic reticulum] + cis-erucic acid [endoplasmic reticulum] + CoA [endoplasmic reticulum] | several | - | ACSL4 | -
(reversible) (arm) | ATP + cis-erucic acid + CoA => pmet_HMR_2974_REV | endoplasmic reticulum | - | ACSL4 or ACSBG1 or ACSL3 or ACSBG2 or SLC27A2 or ACSL1 or ACSL6 or ACSL5 or MEIKIN | -
(reversible) (No1) | 0.0095785 prot_O60488 [extracellular] + pmet_HMR_2974_REV [endoplasmic reticulum] => (13Z)-docosenoyl-CoA [endoplasmic reticulum] + AMP [endoplasmic reticulum] + PPi [endoplasmic reticulum] | several | - | ACSL4 | -
(reversible) (No2) | 0.0095785 prot_Q96GR2 [extracellular] + pmet_HMR_2974_REV [endoplasmic reticulum] => (13Z)-docosenoyl-CoA [endoplasmic reticulum] + AMP [endoplasmic reticulum] + PPi [endoplasmic reticulum] | several | - | ACSBG1 | -
(reversible) (No3) | 0.0095785 prot_O95573 [extracellular] + pmet_HMR_2974_REV [endoplasmic reticulum] => (13Z)-docosenoyl-CoA [endoplasmic reticulum] + AMP [endoplasmic reticulum] + PPi [endoplasmic reticulum] | several | - | ACSL3 | -
(reversible) (No4) | 0.0095785 prot_Q5FVE4 [extracellular] + pmet_HMR_2974_REV [endoplasmic reticulum] => (13Z)-docosenoyl-CoA [endoplasmic reticulum] + AMP [endoplasmic reticulum] + PPi [endoplasmic reticulum] | several | - | ACSBG2 | -
(reversible) (No5) | 0.0095785 prot_O14975 [extracellular] + pmet_HMR_2974_REV [endoplasmic reticulum] => (13Z)-docosenoyl-CoA [endoplasmic reticulum] + AMP [endoplasmic reticulum] + PPi [endoplasmic reticulum] | several | - | SLC27A2 | -
(reversible) (No6) | 0.0095785 prot_P33121 [extracellular] + pmet_HMR_2974_REV [endoplasmic reticulum] => (13Z)-docosenoyl-CoA [endoplasmic reticulum] + AMP [endoplasmic reticulum] + PPi [endoplasmic reticulum] | several | - | ACSL1 | -
(reversible) (No7) | 0.0095785 prot_Q9UKU0 [extracellular] + pmet_HMR_2974_REV [endoplasmic reticulum] => (13Z)-docosenoyl-CoA [endoplasmic reticulum] + AMP [endoplasmic reticulum] + PPi [endoplasmic reticulum] | several | - | ACSL6 | -
(reversible) (No8) | 0.0095785 prot_Q9ULC5 [extracellular] + pmet_HMR_2974_REV [endoplasmic reticulum] => (13Z)-docosenoyl-CoA [endoplasmic reticulum] + AMP [endoplasmic reticulum] + PPi [endoplasmic reticulum] | several | - | ACSL5 | -
(reversible) (No9) | 0.0095785 prot_A0A087WXM9 [extracellular] + pmet_HMR_2974_REV [endoplasmic reticulum] => (13Z)-docosenoyl-CoA [endoplasmic reticulum] + AMP [endoplasmic reticulum] + PPi [endoplasmic reticulum] | several | - | MEIKIN | -
(No2) | 0.00023148 prot_Q96GR2 [extracellular] + pmet_HMR_2974 [endoplasmic reticulum] => ATP [endoplasmic reticulum] + cis-erucic acid [endoplasmic reticulum] + CoA [endoplasmic reticulum] | several | - | ACSBG1 | -
(No3) | 0.00023148 prot_O95573 [extracellular] + pmet_HMR_2974 [endoplasmic reticulum] => ATP [endoplasmic reticulum] + cis-erucic acid [endoplasmic reticulum] + CoA [endoplasmic reticulum] | several | - | ACSL3 | -
(No4) | 0.00023148 prot_Q5FVE4 [extracellular] + pmet_HMR_2974 [endoplasmic reticulum] => ATP [endoplasmic reticulum] + cis-erucic acid [endoplasmic reticulum] + CoA [endoplasmic reticulum] | several | - | ACSBG2 | -
(No5) | 0.00023148 prot_O14975 [extracellular] + pmet_HMR_2974 [endoplasmic reticulum] => ATP [endoplasmic reticulum] + cis-erucic acid [endoplasmic reticulum] + CoA [endoplasmic reticulum] | several | - | SLC27A2 | -
(No6) | 0.00023148 prot_P33121 [extracellular] + pmet_HMR_2974 [endoplasmic reticulum] => ATP [endoplasmic reticulum] + cis-erucic acid [endoplasmic reticulum] + CoA [endoplasmic reticulum] | several | - | ACSL1 | -
(No7) | 0.00023148 prot_Q9UKU0 [extracellular] + pmet_HMR_2974 [endoplasmic reticulum] => ATP [endoplasmic reticulum] + cis-erucic acid [endoplasmic reticulum] + CoA [endoplasmic reticulum] | several | - | ACSL6 | -
(No8) | 0.00023148 prot_Q9ULC5 [extracellular] + pmet_HMR_2974 [endoplasmic reticulum] => ATP [endoplasmic reticulum] + cis-erucic acid [endoplasmic reticulum] + CoA [endoplasmic reticulum] | several | - | ACSL5 | -
(No9) | 0.00023148 prot_A0A087WXM9 [extracellular] + pmet_HMR_2974 [endoplasmic reticulum] => ATP [endoplasmic reticulum] + cis-erucic acid [endoplasmic reticulum] + CoA [endoplasmic reticulum] | several | - | MEIKIN | -
(arm) | (11Z)-docosenoyl-CoA + AMP + PPi => pmet_HMR_2975 | endoplasmic reticulum | - | ACSL4 or ACSBG1 or ACSL3 or ACSBG2 or SLC27A2 or ACSL1 or ACSL6 or ACSL5 or MEIKIN | -
(No1) | 0.00023148 prot_O60488 [extracellular] + pmet_HMR_2975 [endoplasmic reticulum] => ATP [endoplasmic reticulum] + cis-cetoleic acid [endoplasmic reticulum] + CoA [endoplasmic reticulum] | several | - | ACSL4 | -
(reversible) (arm) | ATP + cis-cetoleic acid + CoA => pmet_HMR_2975_REV | endoplasmic reticulum | - | ACSL4 or ACSBG1 or ACSL3 or ACSBG2 or SLC27A2 or ACSL1 or ACSL6 or ACSL5 or MEIKIN | -
(reversible) (No1) | 0.0095785 prot_O60488 [extracellular] + pmet_HMR_2975_REV [endoplasmic reticulum] => (11Z)-docosenoyl-CoA [endoplasmic reticulum] + AMP [endoplasmic reticulum] + PPi [endoplasmic reticulum] | several | - | ACSL4 | -
(reversible) (No2) | 0.0095785 prot_Q96GR2 [extracellular] + pmet_HMR_2975_REV [endoplasmic reticulum] => (11Z)-docosenoyl-CoA [endoplasmic reticulum] + AMP [endoplasmic reticulum] + PPi [endoplasmic reticulum] | several | - | ACSBG1 | -
(reversible) (No3) | 0.0095785 prot_O95573 [extracellular] + pmet_HMR_2975_REV [endoplasmic reticulum] => (11Z)-docosenoyl-CoA [endoplasmic reticulum] + AMP [endoplasmic reticulum] + PPi [endoplasmic reticulum] | several | - | ACSL3 | -
(reversible) (No4) | 0.0095785 prot_Q5FVE4 [extracellular] + pmet_HMR_2975_REV [endoplasmic reticulum] => (11Z)-docosenoyl-CoA [endoplasmic reticulum] + AMP [endoplasmic reticulum] + PPi [endoplasmic reticulum] | several | - | ACSBG2 | -
(reversible) (No5) | 0.0095785 prot_O14975 [extracellular] + pmet_HMR_2975_REV [endoplasmic reticulum] => (11Z)-docosenoyl-CoA [endoplasmic reticulum] + AMP [endoplasmic reticulum] + PPi [endoplasmic reticulum] | several | - | SLC27A2 | -
(reversible) (No6) | 0.0095785 prot_P33121 [extracellular] + pmet_HMR_2975_REV [endoplasmic reticulum] => (11Z)-docosenoyl-CoA [endoplasmic reticulum] + AMP [endoplasmic reticulum] + PPi [endoplasmic reticulum] | several | - | ACSL1 | -
(reversible) (No7) | 0.0095785 prot_Q9UKU0 [extracellular] + pmet_HMR_2975_REV [endoplasmic reticulum] => (11Z)-docosenoyl-CoA [endoplasmic reticulum] + AMP [endoplasmic reticulum] + PPi [endoplasmic reticulum] | several | - | ACSL6 | -
(reversible) (No8) | 0.0095785 prot_Q9ULC5 [extracellular] + pmet_HMR_2975_REV [endoplasmic reticulum] => (11Z)-docosenoyl-CoA [endoplasmic reticulum] + AMP [endoplasmic reticulum] + PPi [endoplasmic reticulum] | several | - | ACSL5 | -
(reversible) (No9) | 0.0095785 prot_A0A087WXM9 [extracellular] + pmet_HMR_2975_REV [endoplasmic reticulum] => (11Z)-docosenoyl-CoA [endoplasmic reticulum] + AMP [endoplasmic reticulum] + PPi [endoplasmic reticulum] | several | - | MEIKIN | -
(No2) | 0.00023148 prot_Q96GR2 [extracellular] + pmet_HMR_2975 [endoplasmic reticulum] => ATP [endoplasmic reticulum] + cis-cetoleic acid [endoplasmic reticulum] + CoA [endoplasmic reticulum] | several | - | ACSBG1 | -
(No3) | 0.00023148 prot_O95573 [extracellular] + pmet_HMR_2975 [endoplasmic reticulum] => ATP [endoplasmic reticulum] + cis-cetoleic acid [endoplasmic reticulum] + CoA [endoplasmic reticulum] | several | - | ACSL3 | -
(No4) | 0.00023148 prot_Q5FVE4 [extracellular] + pmet_HMR_2975 [endoplasmic reticulum] => ATP [endoplasmic reticulum] + cis-cetoleic acid [endoplasmic reticulum] + CoA [endoplasmic reticulum] | several | - | ACSBG2 | -
(No5) | 0.00023148 prot_O14975 [extracellular] + pmet_HMR_2975 [endoplasmic reticulum] => ATP [endoplasmic reticulum] + cis-cetoleic acid [endoplasmic reticulum] + CoA [endoplasmic reticulum] | several | - | SLC27A2 | -
(No6) | 0.00023148 prot_P33121 [extracellular] + pmet_HMR_2975 [endoplasmic reticulum] => ATP [endoplasmic reticulum] + cis-cetoleic acid [endoplasmic reticulum] + CoA [endoplasmic reticulum] | several | - | ACSL1 | -
(No7) | 0.00023148 prot_Q9UKU0 [extracellular] + pmet_HMR_2975 [endoplasmic reticulum] => ATP [endoplasmic reticulum] + cis-cetoleic acid [endoplasmic reticulum] + CoA [endoplasmic reticulum] | several | - | ACSL6 | -
(No8) | 0.00023148 prot_Q9ULC5 [extracellular] + pmet_HMR_2975 [endoplasmic reticulum] => ATP [endoplasmic reticulum] + cis-cetoleic acid [endoplasmic reticulum] + CoA [endoplasmic reticulum] | several | - | ACSL5 | -
(No9) | 0.00023148 prot_A0A087WXM9 [extracellular] + pmet_HMR_2975 [endoplasmic reticulum] => ATP [endoplasmic reticulum] + cis-cetoleic acid [endoplasmic reticulum] + CoA [endoplasmic reticulum] | several | - | MEIKIN | -
(arm) | AMP + PPi + tricosanoyl-CoA => pmet_HMR_2976 | endoplasmic reticulum | - | ACSL4 or ACSBG1 or ACSL3 or ACSBG2 or SLC27A2 or ACSL1 or ACSL6 or ACSL5 or MEIKIN | -
(No1) | 0.00023148 prot_O60488 [extracellular] + pmet_HMR_2976 [endoplasmic reticulum] => ATP [endoplasmic reticulum] + CoA [endoplasmic reticulum] + tricosanoic acid [endoplasmic reticulum] | several | - | ACSL4 | -
(reversible) (arm) | ATP + CoA + tricosanoic acid => pmet_HMR_2976_REV | endoplasmic reticulum | - | ACSL4 or ACSBG1 or ACSL3 or ACSBG2 or SLC27A2 or ACSL1 or ACSL6 or ACSL5 or MEIKIN | -
(reversible) (No1) | 0.0095785 prot_O60488 [extracellular] + pmet_HMR_2976_REV [endoplasmic reticulum] => AMP [endoplasmic reticulum] + PPi [endoplasmic reticulum] + tricosanoyl-CoA [endoplasmic reticulum] | several | - | ACSL4 | -
(reversible) (No2) | 0.0095785 prot_Q96GR2 [extracellular] + pmet_HMR_2976_REV [endoplasmic reticulum] => AMP [endoplasmic reticulum] + PPi [endoplasmic reticulum] + tricosanoyl-CoA [endoplasmic reticulum] | several | - | ACSBG1 | -
(reversible) (No3) | 0.0095785 prot_O95573 [extracellular] + pmet_HMR_2976_REV [endoplasmic reticulum] => AMP [endoplasmic reticulum] + PPi [endoplasmic reticulum] + tricosanoyl-CoA [endoplasmic reticulum] | several | - | ACSL3 | -
(reversible) (No4) | 0.0095785 prot_Q5FVE4 [extracellular] + pmet_HMR_2976_REV [endoplasmic reticulum] => AMP [endoplasmic reticulum] + PPi [endoplasmic reticulum] + tricosanoyl-CoA [endoplasmic reticulum] | several | - | ACSBG2 | -
(reversible) (No5) | 0.0095785 prot_O14975 [extracellular] + pmet_HMR_2976_REV [endoplasmic reticulum] => AMP [endoplasmic reticulum] + PPi [endoplasmic reticulum] + tricosanoyl-CoA [endoplasmic reticulum] | several | - | SLC27A2 | -
(reversible) (No6) | 0.0095785 prot_P33121 [extracellular] + pmet_HMR_2976_REV [endoplasmic reticulum] => AMP [endoplasmic reticulum] + PPi [endoplasmic reticulum] + tricosanoyl-CoA [endoplasmic reticulum] | several | - | ACSL1 | -
(reversible) (No7) | 0.0095785 prot_Q9UKU0 [extracellular] + pmet_HMR_2976_REV [endoplasmic reticulum] => AMP [endoplasmic reticulum] + PPi [endoplasmic reticulum] + tricosanoyl-CoA [endoplasmic reticulum] | several | - | ACSL6 | -
(reversible) (No8) | 0.0095785 prot_Q9ULC5 [extracellular] + pmet_HMR_2976_REV [endoplasmic reticulum] => AMP [endoplasmic reticulum] + PPi [endoplasmic reticulum] + tricosanoyl-CoA [endoplasmic reticulum] | several | - | ACSL5 | -
(reversible) (No9) | 0.0095785 prot_A0A087WXM9 [extracellular] + pmet_HMR_2976_REV [endoplasmic reticulum] => AMP [endoplasmic reticulum] + PPi [endoplasmic reticulum] + tricosanoyl-CoA [endoplasmic reticulum] | several | - | MEIKIN | -
(No2) | 0.00023148 prot_Q96GR2 [extracellular] + pmet_HMR_2976 [endoplasmic reticulum] => ATP [endoplasmic reticulum] + CoA [endoplasmic reticulum] + tricosanoic acid [endoplasmic reticulum] | several | - | ACSBG1 | -
(No3) | 0.00023148 prot_O95573 [extracellular] + pmet_HMR_2976 [endoplasmic reticulum] => ATP [endoplasmic reticulum] + CoA [endoplasmic reticulum] + tricosanoic acid [endoplasmic reticulum] | several | - | ACSL3 | -
(No4) | 0.00023148 prot_Q5FVE4 [extracellular] + pmet_HMR_2976 [endoplasmic reticulum] => ATP [endoplasmic reticulum] + CoA [endoplasmic reticulum] + tricosanoic acid [endoplasmic reticulum] | several | - | ACSBG2 | -
(No5) | 0.00023148 prot_O14975 [extracellular] + pmet_HMR_2976 [endoplasmic reticulum] => ATP [endoplasmic reticulum] + CoA [endoplasmic reticulum] + tricosanoic acid [endoplasmic reticulum] | several | - | SLC27A2 | -
(No6) | 0.00023148 prot_P33121 [extracellular] + pmet_HMR_2976 [endoplasmic reticulum] => ATP [endoplasmic reticulum] + CoA [endoplasmic reticulum] + tricosanoic acid [endoplasmic reticulum] | several | - | ACSL1 | -
(No7) | 0.00023148 prot_Q9UKU0 [extracellular] + pmet_HMR_2976 [endoplasmic reticulum] => ATP [endoplasmic reticulum] + CoA [endoplasmic reticulum] + tricosanoic acid [endoplasmic reticulum] | several | - | ACSL6 | -
(No8) | 0.00023148 prot_Q9ULC5 [extracellular] + pmet_HMR_2976 [endoplasmic reticulum] => ATP [endoplasmic reticulum] + CoA [endoplasmic reticulum] + tricosanoic acid [endoplasmic reticulum] | several | - | ACSL5 | -
(No9) | 0.00023148 prot_A0A087WXM9 [extracellular] + pmet_HMR_2976 [endoplasmic reticulum] => ATP [endoplasmic reticulum] + CoA [endoplasmic reticulum] + tricosanoic acid [endoplasmic reticulum] | several | - | MEIKIN | -
(arm) | AMP + PPi + tetracosanoyl-CoA => pmet_HMR_2977 | endoplasmic reticulum | - | ACSL4 or ACSBG1 or ACSL3 or ACSBG2 or SLC27A2 or ACSL1 or ACSL6 or ACSL5 or MEIKIN | -
(No1) | 0.00023148 prot_O60488 [extracellular] + pmet_HMR_2977 [endoplasmic reticulum] => ATP [endoplasmic reticulum] + CoA [endoplasmic reticulum] + lignocerate [endoplasmic reticulum] | several | - | ACSL4 | -
(reversible) (arm) | ATP + CoA + lignocerate => pmet_HMR_2977_REV | endoplasmic reticulum | - | ACSL4 or ACSBG1 or ACSL3 or ACSBG2 or SLC27A2 or ACSL1 or ACSL6 or ACSL5 or MEIKIN | -
(reversible) (No1) | 0.0095785 prot_O60488 [extracellular] + pmet_HMR_2977_REV [endoplasmic reticulum] => AMP [endoplasmic reticulum] + PPi [endoplasmic reticulum] + tetracosanoyl-CoA [endoplasmic reticulum] | several | - | ACSL4 | -
(reversible) (No2) | 0.0095785 prot_Q96GR2 [extracellular] + pmet_HMR_2977_REV [endoplasmic reticulum] => AMP [endoplasmic reticulum] + PPi [endoplasmic reticulum] + tetracosanoyl-CoA [endoplasmic reticulum] | several | - | ACSBG1 | -
(reversible) (No3) | 0.0095785 prot_O95573 [extracellular] + pmet_HMR_2977_REV [endoplasmic reticulum] => AMP [endoplasmic reticulum] + PPi [endoplasmic reticulum] + tetracosanoyl-CoA [endoplasmic reticulum] | several | - | ACSL3 | -
(reversible) (No4) | 0.0095785 prot_Q5FVE4 [extracellular] + pmet_HMR_2977_REV [endoplasmic reticulum] => AMP [endoplasmic reticulum] + PPi [endoplasmic reticulum] + tetracosanoyl-CoA [endoplasmic reticulum] | several | - | ACSBG2 | -
(reversible) (No5) | 0.0095785 prot_O14975 [extracellular] + pmet_HMR_2977_REV [endoplasmic reticulum] => AMP [endoplasmic reticulum] + PPi [endoplasmic reticulum] + tetracosanoyl-CoA [endoplasmic reticulum] | several | - | SLC27A2 | -
(reversible) (No6) | 0.0095785 prot_P33121 [extracellular] + pmet_HMR_2977_REV [endoplasmic reticulum] => AMP [endoplasmic reticulum] + PPi [endoplasmic reticulum] + tetracosanoyl-CoA [endoplasmic reticulum] | several | - | ACSL1 | -
(reversible) (No7) | 0.0095785 prot_Q9UKU0 [extracellular] + pmet_HMR_2977_REV [endoplasmic reticulum] => AMP [endoplasmic reticulum] + PPi [endoplasmic reticulum] + tetracosanoyl-CoA [endoplasmic reticulum] | several | - | ACSL6 | -
(reversible) (No8) | 0.0095785 prot_Q9ULC5 [extracellular] + pmet_HMR_2977_REV [endoplasmic reticulum] => AMP [endoplasmic reticulum] + PPi [endoplasmic reticulum] + tetracosanoyl-CoA [endoplasmic reticulum] | several | - | ACSL5 | -
(reversible) (No9) | 0.0095785 prot_A0A087WXM9 [extracellular] + pmet_HMR_2977_REV [endoplasmic reticulum] => AMP [endoplasmic reticulum] + PPi [endoplasmic reticulum] + tetracosanoyl-CoA [endoplasmic reticulum] | several | - | MEIKIN | -
(No2) | 0.00023148 prot_Q96GR2 [extracellular] + pmet_HMR_2977 [endoplasmic reticulum] => ATP [endoplasmic reticulum] + CoA [endoplasmic reticulum] + lignocerate [endoplasmic reticulum] | several | - | ACSBG1 | -
(No3) | 0.00023148 prot_O95573 [extracellular] + pmet_HMR_2977 [endoplasmic reticulum] => ATP [endoplasmic reticulum] + CoA [endoplasmic reticulum] + lignocerate [endoplasmic reticulum] | several | - | ACSL3 | -
(No4) | 0.00023148 prot_Q5FVE4 [extracellular] + pmet_HMR_2977 [endoplasmic reticulum] => ATP [endoplasmic reticulum] + CoA [endoplasmic reticulum] + lignocerate [endoplasmic reticulum] | several | - | ACSBG2 | -
(No5) | 0.00023148 prot_O14975 [extracellular] + pmet_HMR_2977 [endoplasmic reticulum] => ATP [endoplasmic reticulum] + CoA [endoplasmic reticulum] + lignocerate [endoplasmic reticulum] | several | - | SLC27A2 | -
(No6) | 0.00023148 prot_P33121 [extracellular] + pmet_HMR_2977 [endoplasmic reticulum] => ATP [endoplasmic reticulum] + CoA [endoplasmic reticulum] + lignocerate [endoplasmic reticulum] | several | - | ACSL1 | -
(No7) | 0.00023148 prot_Q9UKU0 [extracellular] + pmet_HMR_2977 [endoplasmic reticulum] => ATP [endoplasmic reticulum] + CoA [endoplasmic reticulum] + lignocerate [endoplasmic reticulum] | several | - | ACSL6 | -
(No8) | 0.00023148 prot_Q9ULC5 [extracellular] + pmet_HMR_2977 [endoplasmic reticulum] => ATP [endoplasmic reticulum] + CoA [endoplasmic reticulum] + lignocerate [endoplasmic reticulum] | several | - | ACSL5 | -
(No9) | 0.00023148 prot_A0A087WXM9 [extracellular] + pmet_HMR_2977 [endoplasmic reticulum] => ATP [endoplasmic reticulum] + CoA [endoplasmic reticulum] + lignocerate [endoplasmic reticulum] | several | - | MEIKIN | -
(arm) | (15Z)-tetracosenoyl-CoA + AMP + PPi => pmet_HMR_2978 | endoplasmic reticulum | - | ACSL4 or ACSBG1 or ACSL3 or ACSBG2 or SLC27A2 or ACSL1 or ACSL6 or ACSL5 or MEIKIN | -
(No1) | 0.00023148 prot_O60488 [extracellular] + pmet_HMR_2978 [endoplasmic reticulum] => ATP [endoplasmic reticulum] + CoA [endoplasmic reticulum] + nervonic acid [endoplasmic reticulum] | several | - | ACSL4 | -

Subsystem: Fatty acid activation (endoplasmic reticular)